Pyruvate metabolism in Bradyrhizobium diazoefficiens USDA 110
Subsystem of Bradyrhizobium japonicum USDA 110 (ModelSEED/ProjectNotebooks), a genome-scale metabolic model of Bradyrhizobium diazoefficiens USDA 110. It holds 11 reactions and 14 genes.
The model file names no subsystems; reactions are grouped by the subsystem or pathway that their identifiers have in BiGG, VMH, KEGG or MetaCyc, so a group may be only a fragment of its pathway.

- Glyoxalate + Acetyl-CoA + H2O => H+ + L-Malate + CoA in the cytosol. L-Malate glyoxylate-lyase (CoA-acetylating) (EC 2.3.3.9, 4.1.3.2), encoded by peg_1474.
- L-Malate + FAD <=> FADH2 + Oxaloacetate in the cytosol. (S)-Malate:(acceptor) oxidoreductase (EC 1.1.5.4), encoded by peg_284.
- 2 H+ + Oxaloacetate + Phosphate <=> CO2 + Phosphoenolpyruvate + H2O in the cytosol. Orthophosphate:oxaloacetate carboxyl-lyase (phosphorylating) (EC 4.1.1.31), encoded by peg_2955.
- H+ + ATP + Pyruvate + Phosphate <=> AMP + Phosphoenolpyruvate + PPi in the cytosol. ATP:pyruvate,orthophosphate phosphotransferase (EC 2.7.9.1), encoded by peg_2538.
- NAD + L-Malate => CO2 + NADH + Pyruvate in the cytosol. (S)-Malate:NADP+ oxidoreductase(oxaloacetate-decarboxylating) (EC 1.1.1.38, 1.1.1.39), encoded by peg_6469 or peg_4145.
- L-Lactate + 2 Cytochrome c3+ <=> 2 H+ + Pyruvate + 2 Cytochrome c2+ in the cytosol. (S)-Lactate:ferricytochrome-c 2-oxidoreductase (EC 1.1.2.3), encoded by peg_6401 or peg_7409.
- H2O + ATP + Pyruvate => H+ + AMP + Phosphoenolpyruvate + Phosphate in the cytosol. ATP:pyruvate,water phosphotransferase (EC 2.7.9.2), encoded by peg_4655.
- NADP + L-Malate => NADPH + CO2 + Pyruvate in the cytosol. (S)-Malate:NADP+ oxidoreductase(oxaloacetate-decarboxylating) (EC 1.1.1.40), encoded by peg_3726.
- (R)-S-Lactoylglutathione <=> GSH + 2-Oxopropanal in the cytosol. (R)-S-Lactoylglutathione methylglyoxal-lyase (isomerizing) (EC 4.4.1.5), encoded by peg_7489 or peg_4399.
- (R)-S-Lactoylglutathione + H2O => H+ + GSH + D-Lactate in the cytosol. S-(2-Hydroxyacyl)glutathione hydrolase (EC 3.1.2.6), encoded by peg_222.
- Acetylphosphate + H2O => 2 H+ + Acetate + Phosphate in the cytosol. Acetyl phosphate phosphohydrolase (EC 3.6.1.7), encoded by peg_5265.